A KEGG organism pathway
Organism: Trichinella spiralis (Eukaryotes > Animals > other Ecdysozoa > Nematodes) (part 2 of 6)
Derived from the reference map by orthology, which does not show that the pathway is active here.

[Reaction sequence 13]
3) 1-Phosphatidyl-D-myo-inositol 4,5-bisphosphate <=> D-myo-Inositol 1,4,5-trisphosphate. 1-Phosphatidyl-D-myo-inositol 4,5-bisphosphate + H2O <=> D-myo-Inositol 1,4,5-trisphosphate + 1,2-Diacyl-sn-glycerol (R03435, EC 3.1.4.11). Catalysed by phosphatidylinositol phospholipase C, gamma-1: Tsp_10563; phosphatidylinositol phospholipase C, delta: Tsp_07594, Tsp_13132; phosphatidylinositol phospholipase C, beta: Tsp_02482, Tsp_02544; phosphatidylinositol phospholipase C, epsilon: Tsp_05005.
4) D-myo-Inositol 1,4,5-trisphosphate <=> 1D-myo-Inositol 1,3,4,5-tetrakisphosphate. ATP + D-myo-Inositol 1,4,5-trisphosphate <=> ADP + 1D-myo-Inositol 1,3,4,5-tetrakisphosphate (R03433, EC 2.7.1.127). Catalysed by 1D-myo-inositol-triphosphate 3-kinase: Tsp_11747.

[Reaction sequence 14]
1) Tetrahydrofolate <=> 5,10-Methylenetetrahydrofolate. 5,10-Methylenetetrahydrofolate + Glycine + H2O <=> Tetrahydrofolate + L-Serine (R00945, EC 2.1.2.1). Catalysed by glycine hydroxymethyltransferase: Tsp_01004.
2) 5,10-Methylenetetrahydrofolate <=> 5,10-Methenyltetrahydrofolate. 5,10-Methylenetetrahydrofolate + NADP+ <=> 5,10-Methenyltetrahydrofolate + NADPH (R01220, EC 1.5.1.5). Catalysed by methylenetetrahydrofolate dehydrogenase (NADP+) / methenyltetrahydrofolate cyclohydrolase / formyltetrahydrofolate synthetase: Tsp_00651.
3) 5,10-Methenyltetrahydrofolate <=> 10-Formyltetrahydrofolate. 5,10-Methenyltetrahydrofolate + H2O <=> 10-Formyltetrahydrofolate + H+ (R01655, EC 3.5.4.9). Catalysed by methylenetetrahydrofolate dehydrogenase (NADP+) / methenyltetrahydrofolate cyclohydrolase / formyltetrahydrofolate synthetase: Tsp_00651.
4) 10-Formyltetrahydrofolate <=> Tetrahydrofolate. Tetrahydrofolate + Formate + ATP <=> ADP + Orthophosphate + 10-Formyltetrahydrofolate (R00943, EC 6.3.4.3). Catalysed by methylenetetrahydrofolate dehydrogenase (NADP+) / methenyltetrahydrofolate cyclohydrolase / formyltetrahydrofolate synthetase: Tsp_00651.

[Reaction sequence 15]
1) Glycine + Lipoylprotein <=> [Protein]-S8-aminomethyldihydrolipoyllysine + CO2 (R03425, EC 1.4.4.2). Catalysed by glycine cleavage system P protein (glycine dehydrogenase): Tsp_08034.
2) [Protein]-S8-aminomethyldihydrolipoyllysine + Tetrahydrofolate <=> Dihydrolipoylprotein + 5,10-Methylenetetrahydrofolate + Ammonia (R04125, EC 2.1.2.10). Catalysed by glycine cleavage system T protein (aminomethyltransferase): Tsp_07632, Tsp_07633.
3) Dihydrolipoylprotein <=> Lipoylprotein. Dihydrolipoylprotein + NAD+ <=> Lipoylprotein + NADH + H+ (R03815, EC 1.8.1.4). Catalysed by dihydrolipoyl dehydrogenase: Tsp_03154.
4) From the substrate of step 2: Glycine + Tetrahydrofolate <=> Ammonia + 5,10-Methylenetetrahydrofolate. Glycine + Tetrahydrofolate + NAD+ <=> 5,10-Methylenetetrahydrofolate + Ammonia + CO2 + NADH + H+ (R01221, EC 1.4.1.27). Catalysed by glycine cleavage system P protein (glycine dehydrogenase): Tsp_08034; dihydrolipoyl dehydrogenase: Tsp_03154; glycine cleavage system T protein (aminomethyltransferase): Tsp_07632, Tsp_07633; glycine cleavage system H protein: Tsp_06049.

[Reaction sequence 16]
1) Acetyl-CoA <=> Malonyl-CoA. ATP + Acetyl-CoA + HCO3- <=> ADP + Orthophosphate + Malonyl-CoA (R00742, EC 6.4.1.2). Catalysed by acetyl-CoA carboxylase / biotin carboxylase 1: Tsp_05000.
2) Malonyl-CoA <=> Malonyl-[acyl-carrier protein]. Malonyl-CoA + Acyl-carrier protein <=> CoA + Malonyl-[acyl-carrier protein] (R01626, EC 2.3.1.39, 2.3.1.85). Catalysed by [acyl-carrier-protein] S-malonyltransferase: Tsp_02417; fatty acid synthase, animal type: Tsp_06638.
3) From the substrate of step 1: Acetyl-CoA <=> Acetyl-[acyl-carrier protein]. Acetyl-CoA + Acyl-carrier protein <=> CoA + Acetyl-[acyl-carrier protein] (R01624, EC 2.3.1.85). Catalysed by fatty acid synthase, animal type: Tsp_06638.
4) Acetyl-[acyl-carrier protein] + Malonyl-[acyl-carrier protein] <=> Acetoacetyl-[acp]. Reaction R04355 (Tsp_06638, Tsp_00589), as in step 1 of reaction sequence 1.

[Reaction sequence 17]
1) sn-Glycerol 3-phosphate <=> 1-Acyl-sn-glycerol 3-phosphate. sn-Glycerol 3-phosphate + Acyl-CoA <=> 1-Acyl-sn-glycerol 3-phosphate + CoA (R00851, EC 2.3.1.15). Catalysed by glycerol-3-phosphate O-acyltransferase 3/4: Tsp_00306.
2) 1-Acyl-sn-glycerol 3-phosphate <=> Phosphatidate. Phosphatidate + CoA <=> 1-Acyl-sn-glycerol 3-phosphate + Acyl-CoA (R02241, EC 2.3.1.51). Catalysed by lysophosphatidiate acyltransferase: Tsp_02943.
3) Phosphatidate <=> 1,2-Diacyl-sn-glycerol. Phosphatidate + H2O <=> 1,2-Diacyl-sn-glycerol + Orthophosphate (R02239, EC 3.1.3.4). Catalysed by phospholipid phosphatase: Tsp_06576.
4) 1,2-Diacyl-sn-glycerol <=> Triacylglycerol. Triacylglycerol + CoA <=> 1,2-Diacyl-sn-glycerol + Acyl-CoA (R02251, EC 2.3.1.20). Catalysed by diacylglycerol O-acyltransferase 1: Tsp_02502.

[Reaction sequence 18]
1) D-Fructose 6-phosphate <=> D-Glucosamine 6-phosphate. L-Glutamine + D-Fructose 6-phosphate <=> L-Glutamate + D-Glucosamine 6-phosphate (R00768, EC 2.6.1.16). Catalysed by glutamine---fructose-6-phosphate transaminase (isomerizing): Tsp_02495.
2) D-Glucosamine 6-phosphate <=> N-Acetyl-D-glucosamine 6-phosphate. Acetyl-CoA + D-Glucosamine 6-phosphate <=> CoA + N-Acetyl-D-glucosamine 6-phosphate (R02058, EC 2.3.1.4). Catalysed by glucosamine-phosphate N-acetyltransferase: Tsp_07744.
3) N-Acetyl-D-glucosamine 6-phosphate <=> N-Acetyl-alpha-D-glucosamine 1-phosphate (R08193, EC 5.4.2.3). Catalysed by phosphoacetylglucosamine mutase: Tsp_06157.
4) N-Acetyl-alpha-D-glucosamine 1-phosphate <=> UDP-N-acetyl-alpha-D-glucosamine. UTP + N-Acetyl-alpha-D-glucosamine 1-phosphate <=> Diphosphate + UDP-N-acetyl-alpha-D-glucosamine (R00416, EC 2.7.7.23). Catalysed by UDP-N-acetylglucosamine/UDP-N-acetylgalactosamine diphosphorylase: Tsp_05595.

[Reaction sequence 19]
1) L-Ornithine <=> L-Glutamate 5-semialdehyde. L-Ornithine + 2-Oxoglutarate <=> L-Glutamate 5-semialdehyde + L-Glutamate (R00667, EC 2.6.1.13). Catalysed by ornithine--oxo-acid transaminase: Tsp_00208, Tsp_13717, Tsp_15709.
2) L-Glutamate 5-semialdehyde <=> (S)-1-Pyrroline-5-carboxylate. L-Glutamate 5-semialdehyde <=> (S)-1-Pyrroline-5-carboxylate + H2O (R03314). Non-enzymatic.
3) (S)-1-Pyrroline-5-carboxylate <=> L-Proline. L-Proline + NAD+ <=> (S)-1-Pyrroline-5-carboxylate + NADH + H+ (R01248, EC 1.5.1.2). Catalysed by pyrroline-5-carboxylate reductase: Tsp_03824. Alternatively: L-Proline + NADP+ <=> (S)-1-Pyrroline-5-carboxylate + NADPH + H+ (R01251, EC 1.5.1.2). Catalysed by pyrroline-5-carboxylate reductase: Tsp_03824.
4) L-Proline <=> (S)-1-Pyrroline-5-carboxylate. L-Proline + Quinone <=> (S)-1-Pyrroline-5-carboxylate + Hydroquinone (R01253, EC 1.5.5.2). Catalysed by proline dehydrogenase: Tsp_03356.

[Reaction sequence 20]
1) (Gal)2 (GlcA)1 (Xyl)1 (Ser)1 <=> (Gal)2 (GlcA)1 (GlcNAc)1 (Xyl)1 (Ser)1. UDP-N-acetyl-D-glucosamine + G00157 <=> UDP + G00162 (R05930, EC 2.4.1.223). Catalysed by alpha-1,4-N-acetylglucosaminyltransferase EXTL3: Tsp_02636.
2) (Gal)2 (GlcA)1 (GlcNAc)1 (Xyl)1 (Ser)1 <=> (Gal)2 (GlcA)2 (GlcNAc)1 (Xyl)1 (Ser)1. UDP-D-glucuronate + G00162 <=> UDP + G00163 (R05935, EC 2.4.1.225). Catalysed by glucuronyl/N-acetylglucosaminyl transferase EXT1: Tsp_04346.
3) (Gal)2 (GlcA)2 (GlcNAc)1 (Xyl)1 (Ser)1 <=> (Gal)2 (GlcA)2 (GlcNAc)2 (Xyl)1 (Ser)1. UDP-N-acetyl-D-glucosamine + G00163 <=> UDP + G00164 (R05936, EC 2.4.1.224). Catalysed by alpha-1,4-N-acetylglucosaminyltransferase EXTL3: Tsp_02636.

[Reaction sequence 21]
1) L-Glutamate <=> L-Glutamyl 5-phosphate. ATP + L-Glutamate <=> ADP + L-Glutamyl 5-phosphate (R00239, EC 2.7.2.11). Catalysed by delta-1-pyrroline-5-carboxylate synthetase: Tsp_08147.
2) L-Glutamyl 5-phosphate <=> L-Glutamate 5-semialdehyde. L-Glutamate 5-semialdehyde + Orthophosphate + NADP+ <=> L-Glutamyl 5-phosphate + NADPH + H+ (R03313, EC 1.2.1.41). Catalysed by delta-1-pyrroline-5-carboxylate synthetase: Tsp_08147.
3) L-Glutamate 5-semialdehyde <=> (S)-1-Pyrroline-5-carboxylate. L-Glutamate 5-semialdehyde <=> (S)-1-Pyrroline-5-carboxylate + H2O (R03314). Non-enzymatic.
4) (S)-1-Pyrroline-5-carboxylate <=> L-Proline. Reaction R01251 (Tsp_03824), as in step 3 of reaction sequence 19.

[Reaction sequence 22]
1) Choline <=> Choline phosphate. ATP + Choline <=> ADP + Choline phosphate (R01021, EC 2.7.1.32). Catalysed by choline/ethanolamine kinase: Tsp_02336, Tsp_02339.
2) Choline phosphate <=> CDP-choline. CTP + Choline phosphate <=> Diphosphate + CDP-choline (R01890, EC 2.7.7.15). Catalysed by choline-phosphate cytidylyltransferase: Tsp_04026.
3) CDP-choline <=> Phosphatidylcholine. CDP-choline + 1,2-Diacyl-sn-glycerol <=> CMP + Phosphatidylcholine (R01321, EC 2.7.8.2). Catalysed by choline/ethanolamine phosphotransferase: Tsp_04639.

[Reaction sequence 23]
1) Octanoyl-[acp] <=> [Glycine cleavage system H]-N6-octanoyl-L-lysine. Octanoyl-[acp] + Glycine cleavage system H <=> [Glycine cleavage system H]-N6-octanoyl-L-lysine + Acyl-carrier protein (R12428, EC 2.3.1.181). Catalysed by lipoyl(octanoyl) transferase 2: Tsp_02484.
2) [Glycine cleavage system H]-N6-octanoyl-L-lysine <=> Dihydrolipoylprotein. [Glycine cleavage system H]-N6-octanoyl-L-lysine + [Fe-S] cluster scaffold protein carrying a [4Fe-4S]2+ cluster + 2 S-Adenosyl-L-methionine + 2 Reduced [2Fe-2S] ferredoxin + 8 H+ <=> Dihydrolipoylprotein + [Fe-S] cluster scaffold protein + 2 Hydrogen sulfide + 4 Fe2+ + 2 L-Methionine + 2 5'-Deoxyadenosine + 2 Oxidized [2Fe-2S] ferredoxin (R12424, EC 2.8.1.8). Catalysed by lipoyl synthase: Tsp_01534.
3) Dihydrolipoylprotein <=> Enzyme N6-(dihydrolipoyl)lysine. Dihydrolipoylprotein + Lipoyl-carrier protein E2 <=> Glycine cleavage system H + Enzyme N6-(dihydrolipoyl)lysine (R12432, EC 2.3.1.204). Catalysed by lipoyltransferase 1: Tsp_07794.

[Reaction sequence 24]
1) D-Mannose <=> D-Mannose 6-phosphate. ATP + D-Mannose <=> ADP + D-Mannose 6-phosphate (R01326, EC 2.7.1.1). Catalysed by hexokinase: Tsp_08386.
2) D-Mannose 6-phosphate <=> D-Mannose 1-phosphate (R01818, EC 5.4.2.8). Catalysed by phosphomannomutase: Tsp_00480.
3) D-Mannose 1-phosphate <=> GDP-mannose. GTP + D-Mannose 1-phosphate <=> Diphosphate + GDP-mannose (R00885, EC 2.7.7.13). Catalysed by mannose-1-phosphate guanylyltransferase: Tsp_08522, Tsp_09734, Tsp_12498, Tsp_13343.

[Reaction sequence 25]
1) L-Arginine <=> L-Ornithine. L-Arginine + 2 H2O <=> L-Ornithine + CO2 + 2 Ammonia (R13308, EC 3.5.3.27). Catalysed by arginine dihydrolase: Tsp_00259, Tsp_09445.
2) L-Ornithine <=> Putrescine. L-Ornithine <=> Putrescine + CO2 (R00670, EC 4.1.1.17). Catalysed by ornithine decarboxylase: Tsp_08181, Tsp_10548.

[Reaction sequence 26]
1) Starch <=> D-Glucose 1-phosphate. Starch + Orthophosphate <=> Amylose + D-Glucose 1-phosphate (R02111, EC 2.4.1.1). Catalysed by glycogen phosphorylase: Tsp_03882; glycogen debranching enzyme: Tsp_07883.
2) D-Glucose 1-phosphate <=> D-Glucose 6-phosphate (R08639, EC 5.4.2.2). Catalysed by phosphoglucomutase: Tsp_09490.

[Reaction sequence 27]
1) GDP-mannose <=> GDP-4-dehydro-6-deoxy-D-mannose. GDP-mannose <=> GDP-4-dehydro-6-deoxy-D-mannose + H2O (R00888, EC 4.2.1.47). Catalysed by GDPmannose 4,6-dehydratase: Tsp_07896.
2) GDP-4-dehydro-6-deoxy-D-mannose <=> GDP-L-fucose. GDP-L-fucose + NADP+ <=> GDP-4-dehydro-6-deoxy-D-mannose + NADPH + H+ (R05692, EC 1.1.1.271). Catalysed by GDP-L-fucose synthase: Tsp_04311, Tsp_06828.

[Reaction sequence 28]
1) Acetyl-CoA + Oxaloacetate <=> Citrate. Reaction R00351 (Tsp_04483), as in step 1 of reaction sequence 5.
2) Citrate <=> Isocitrate. Reaction R01325 (Tsp_00252), as in step 2 of reaction sequence 5. Then: Reaction R01900 (Tsp_00252), as in step 2 of reaction sequence 5. Alternatively: Reaction R01324 (Tsp_00252), as in step 2 of reaction sequence 5.
3) Isocitrate <=> 2-Oxoglutarate. Reaction R01899 (Tsp_06181), as in step 3 of reaction sequence 5. Then: Reaction R00268 (Tsp_06181), as in step 3 of reaction sequence 5. Alternatively: Reaction R00267 (Tsp_06181), as in step 3 of reaction sequence 5. Alternatively: Reaction R00709 (Tsp_05617, Tsp_10049), as in step 3 of reaction sequence 5.
4) 2-Oxoglutarate + Enzyme N6-(lipoyl)lysine => [Dihydrolipoyllysine-residue succinyltransferase] S-succinyldihydrolipoyllysine. 2-Oxoglutarate + Thiamin diphosphate <=> 3-Carboxy-1-hydroxypropyl-ThPP + CO2 (R00621, EC 1.2.4.2). Catalysed by 2-oxoglutarate dehydrogenase E1 component: Tsp_07708. Then: 3-Carboxy-1-hydroxypropyl-ThPP + Enzyme N6-(lipoyl)lysine <=> [Dihydrolipoyllysine-residue succinyltransferase] S-succinyldihydrolipoyllysine + Thiamin diphosphate (R03316, EC 1.2.4.2). Catalysed by 2-oxoglutarate dehydrogenase E1 component: Tsp_07708. Alternatively: 2-Oxoglutarate + Enzyme N6-(lipoyl)lysine <=> [Dihydrolipoyllysine-residue succinyltransferase] S-succinyldihydrolipoyllysine + CO2 (R01700, EC 1.2.4.2). Catalysed by 2-oxoglutarate dehydrogenase E1 component: Tsp_07708.
5) [Dihydrolipoyllysine-residue succinyltransferase] S-succinyldihydrolipoyllysine => Succinyl-CoA + Enzyme N6-(dihydrolipoyl)lysine. Succinyl-CoA + Enzyme N6-(dihydrolipoyl)lysine <=> CoA + [Dihydrolipoyllysine-residue succinyltransferase] S-succinyldihydrolipoyllysine (R02570, EC 2.3.1.61). Catalysed by 2-oxoglutarate dehydrogenase E2 component (dihydrolipoamide succinyltransferase): Tsp_06701.
6) Enzyme N6-(dihydrolipoyl)lysine <=> Enzyme N6-(lipoyl)lysine. Enzyme N6-(dihydrolipoyl)lysine + NAD+ <=> Enzyme N6-(lipoyl)lysine + NADH + H+ (R07618, EC 1.8.1.4). Catalysed by dihydrolipoyl dehydrogenase: Tsp_03154.
7) Succinyl-CoA <=> Succinate. GTP + Succinate + CoA <=> GDP + Orthophosphate + Succinyl-CoA (R00432, EC 6.2.1.4). Catalysed by succinyl-CoA synthetase beta subunit: Tsp_03823, Tsp_06006. Alternatively: ITP + Succinate + CoA <=> IDP + Orthophosphate + Succinyl-CoA (R00727, EC 6.2.1.4). Catalysed by succinyl-CoA synthetase beta subunit: Tsp_03823, Tsp_06006.
8) Succinate <=> Fumarate. Quinone + Succinate <=> Hydroquinone + Fumarate (R02164, EC 1.3.5.1). Catalysed by succinate dehydrogenase (ubiquinone) flavoprotein subunit: Tsp_06974; succinate dehydrogenase (ubiquinone) iron-sulfur subunit: Tsp_09576; succinate dehydrogenase (ubiquinone) cytochrome b560 subunit: Tsp_06231; succinate dehydrogenase (ubiquinone) membrane anchor subunit: Tsp_00425.
9) Fumarate <=> (S)-Malate. (S)-Malate <=> Fumarate + H2O (R01082, EC 4.2.1.2). Catalysed by fumarate hydratase, class II: Tsp_02481.
10) (S)-Malate <=> Oxaloacetate. (S)-Malate + NAD+ <=> Oxaloacetate + NADH + H+ (R00342, EC 1.1.1.37). Catalysed by malate dehydrogenase: Tsp_08379.

[Reaction sequence 29 (genes listed for only part of it)]
1) Dolichyl phosphate <=> N-Acetyl-D-glucosaminyldiphosphodolichol. Reaction R05969. No gene is listed for this step.
2) N-Acetyl-D-glucosaminyldiphosphodolichol <=> N,N'-Chitobiosyldiphosphodolichol. Reaction R05970. No gene is listed for this step.
3) N,N'-Chitobiosyldiphosphodolichol <=> (GlcNAc)2 (Man)1 (PP-Dol)1. GDP-D-mannose + N,N'-Chitobiosyldiphosphodolichol <=> GDP + G00003 (R05972, EC 2.4.1.142). Catalysed by beta-1,4-mannosyltransferase: Tsp_00267.
4) (GlcNAc)2 (Man)1 (PP-Dol)1 <=> (GlcNAc)2 (Man)2 (PP-Dol)1. GDP-D-mannose + G00003 <=> GDP + G00004 (R05973, EC 2.4.1.132). Catalysed by alpha-1,3/alpha-1,6-mannosyltransferase: Tsp_11159, Tsp_11653.
5) (GlcNAc)2 (Man)2 (PP-Dol)1 <=> (GlcNAc)2 (Man)3 (PP-Dol)1. GDP-D-mannose + G00004 <=> GDP + G00005 (R06238, EC 2.4.1.257). Catalysed by alpha-1,3/alpha-1,6-mannosyltransferase: Tsp_11159, Tsp_11653.
6) (GlcNAc)2 (Man)3 (PP-Dol)1 <=> (GlcNAc)2 (Man)4 (PP-Dol)1. G00005 + GDP-D-mannose <=> G10526 + GDP (R06127, EC 2.4.1.131). Catalysed by alpha-1,2-mannosyltransferase: Tsp_02402, Tsp_12931.
7) (GlcNAc)2 (Man)4 (PP-Dol)1 <=> (GlcNAc)2 (Man)5 (PP-Dol)1. G10526 + GDP-D-mannose <=> G00006 + GDP (R06128, EC 2.4.1.131). Catalysed by alpha-1,2-mannosyltransferase: Tsp_02402, Tsp_12931.
8) (GlcNAc)2 (Man)5 (PP-Dol)1 <=> (GlcNAc)2 (Man)6 (PP-Dol)1. Dolichyl phosphate D-mannose + G00006 <=> Dolichyl phosphate + G10595 (R06258, EC 2.4.1.258). Catalysed by alpha-1,3-mannosyltransferase: Tsp_08712.
9) (GlcNAc)2 (Man)6 (PP-Dol)1 <=> (GlcNAc)2 (Man)7 (PP-Dol)1. Dolichyl phosphate D-mannose + G10595 <=> Dolichyl phosphate + G10596 (R06259, EC 2.4.1.259). Catalysed by alpha-1,2-mannosyltransferase: Tsp_09458.
10) (GlcNAc)2 (Man)7 (PP-Dol)1 <=> (GlcNAc)2 (Man)8 (PP-Dol)1. Dolichyl phosphate D-mannose + G10596 <=> Dolichyl phosphate + G10597 (R06260, EC 2.4.1.260). Catalysed by alpha-1,6-mannosyltransferase: Tsp_15122.
11) (GlcNAc)2 (Man)8 (PP-Dol)1 <=> (GlcNAc)2 (Man)9 (PP-Dol)1. Dolichyl phosphate D-mannose + G10597 <=> Dolichyl phosphate + G00007 (R06261, EC 2.4.1.261). Catalysed by alpha-1,2-mannosyltransferase: Tsp_09458.
12) From the substrate of step 1: Dolichyl phosphate <=> Dolichyl beta-D-glucosyl phosphate. UDP-glucose + Dolichyl phosphate <=> UDP + Dolichyl beta-D-glucosyl phosphate (R01005, EC 2.4.1.117). Catalysed by dolichyl-phosphate beta-glucosyltransferase: Tsp_09221.
13) Dolichyl beta-D-glucosyl phosphate + (GlcNAc)2 (Man)9 (PP-Dol)1 <=> (Glc)1 (GlcNAc)2 (Man)9 (PP-Dol)1. Dolichyl D-glucosyl phosphate + G00007 <=> Dolichyl phosphate + G10598 (R06262, EC 2.4.1.267). Catalysed by alpha-1,3-glucosyltransferase: Tsp_07541.
14) (Glc)1 (GlcNAc)2 (Man)9 (PP-Dol)1 <=> (Glc)2 (GlcNAc)2 (Man)9 (PP-Dol)1. Dolichyl D-glucosyl phosphate + G10598 <=> Dolichyl phosphate + G10599 (R06263, EC 2.4.1.265). Catalysed by alpha-1,3-glucosyltransferase: Tsp_09152.
15) (Glc)2 (GlcNAc)2 (Man)9 (PP-Dol)1 <=> (Glc)3 (GlcNAc)2 (Man)9 (PP-Dol)1. Reaction R06264. No gene is listed for this step.

[Reaction sequence 30 (genes listed for only part of it)]
1) beta-D-Glucose 6-phosphate <=> D-Glucono-1,5-lactone 6-phosphate. beta-D-Glucose 6-phosphate + NADP+ <=> D-Glucono-1,5-lactone 6-phosphate + NADPH + H+ (R02736, EC 1.1.1.363, 1.1.1.49). Catalysed by glucose-6-phosphate 1-dehydrogenase: Tsp_02567. Alternatively: beta-D-Glucose 6-phosphate + NAD+ <=> D-Glucono-1,5-lactone 6-phosphate + NADH + H+ (R10907, EC 1.1.1.363). Catalysed by glucose-6-phosphate 1-dehydrogenase: Tsp_02567.
2) D-Glucono-1,5-lactone 6-phosphate <=> 6-Phospho-D-gluconate. Reaction R02035. No gene is listed for this step.
3) 6-Phospho-D-gluconate <=> D-Ribulose 5-phosphate. 6-Phospho-D-gluconate + NADP+ <=> D-Ribulose 5-phosphate + CO2 + NADPH + H+ (R01528, EC 1.1.1.44). Catalysed by 6-phosphogluconate dehydrogenase: Tsp_07649. Alternatively: 6-Phospho-D-gluconate + NAD+ <=> D-Ribulose 5-phosphate + CO2 + NADH + H+ (R10221, EC 1.1.1.343). Catalysed by 6-phosphogluconate dehydrogenase: Tsp_07649.
4) D-Ribulose 5-phosphate <=> D-Xylulose 5-phosphate (R01529, EC 5.1.3.1). Catalysed by ribulose-phosphate 3-epimerase: Tsp_12251.
5) From the product of step 3: D-Ribulose 5-phosphate <=> D-Ribose 5-phosphate. D-Ribose 5-phosphate <=> D-Ribulose 5-phosphate (R01056, EC 5.3.1.6). Catalysed by ribose 5-phosphate isomerase A: Tsp_00805, Tsp_00985.
6) D-Ribose 5-phosphate + D-Xylulose 5-phosphate <=> Sedoheptulose 7-phosphate + D-Glyceraldehyde 3-phosphate. Sedoheptulose 7-phosphate + D-Glyceraldehyde 3-phosphate <=> D-Ribose 5-phosphate + D-Xylulose 5-phosphate (R01641, EC 2.2.1.1). Catalysed by transketolase: Tsp_02661.
7) Sedoheptulose 7-phosphate + D-Glyceraldehyde 3-phosphate <=> D-Erythrose 4-phosphate + D-Fructose 6-phosphate. Reaction R08575. No gene is listed for this step.
8) D-Erythrose 4-phosphate + D-Xylulose 5-phosphate <=> D-Fructose 6-phosphate + D-Glyceraldehyde 3-phosphate. D-Fructose 6-phosphate + D-Glyceraldehyde 3-phosphate <=> D-Erythrose 4-phosphate + D-Xylulose 5-phosphate (R01067, EC 2.2.1.1). Catalysed by transketolase: Tsp_02661.
9) D-Fructose 6-phosphate <=> alpha-D-Glucose 6-phosphate. alpha-D-Glucose 6-phosphate <=> D-Fructose 6-phosphate (R13199, EC 5.3.1.9). Catalysed by glucose-6-phosphate isomerase: Tsp_05145.
10) alpha-D-Glucose 6-phosphate <=> beta-D-Glucose 6-phosphate (R02739, EC 5.3.1.9). Catalysed by glucose-6-phosphate isomerase: Tsp_05145.

[Reaction sequence 31 (genes listed for only part of it)]
1) alpha-D-Glucose <=> alpha-D-Glucose 6-phosphate. ATP + alpha-D-Glucose <=> ADP + alpha-D-Glucose 6-phosphate (R01786, EC 2.7.1.1). Catalysed by hexokinase: Tsp_08386. Alternatively: alpha-D-Glucose + ADP <=> alpha-D-Glucose 6-phosphate + AMP (R09085, EC 2.7.1.147). Catalysed by ADP-dependent glucokinase: Tsp_05422.
2) alpha-D-Glucose 6-phosphate <=> D-Fructose 6-phosphate. Reaction R13199 (Tsp_05145), as in step 9 of reaction sequence 30.
3) D-Fructose 6-phosphate <=> D-Fructose 1,6-bisphosphate. ATP + D-Fructose 6-phosphate <=> ADP + D-Fructose 1,6-bisphosphate (R00756, EC 2.7.1.11). Catalysed by 6-phosphofructokinase 1: Tsp_01783, Tsp_02091, Tsp_05639.
4) D-Fructose 1,6-bisphosphate <=> Glycerone phosphate + D-Glyceraldehyde 3-phosphate (R01068, EC 4.1.2.13). Catalysed by fructose-bisphosphate aldolase, class I: Tsp_09639.
5) Glycerone phosphate <=> D-Glyceraldehyde 3-phosphate. D-Glyceraldehyde 3-phosphate <=> Glycerone phosphate (R01015, EC 5.3.1.1). Catalysed by triosephosphate isomerase (TIM): Tsp_05343.
6) D-Glyceraldehyde 3-phosphate <=> 3-Phospho-D-glyceroyl phosphate. Reaction R01061 or R01063. No gene is listed for this step.
7) 3-Phospho-D-glyceroyl phosphate <=> 3-Phospho-D-glycerate. ATP + 3-Phospho-D-glycerate <=> ADP + 3-Phospho-D-glyceroyl phosphate (R01512, EC 2.7.2.3). Catalysed by phosphoglycerate kinase: Tsp_04645.
8) 3-Phospho-D-glycerate <=> 2-Phospho-D-glycerate. 2-Phospho-D-glycerate <=> 3-Phospho-D-glycerate (R01518, EC 5.4.2.12). Catalysed by 2,3-bisphosphoglycerate-independent phosphoglycerate mutase: Tsp_02466.
9) 2-Phospho-D-glycerate <=> Phosphoenolpyruvate. 2-Phospho-D-glycerate <=> Phosphoenolpyruvate + H2O (R00658, EC 4.2.1.11). Catalysed by enolase 1/2/3: Tsp_09466.
10) Phosphoenolpyruvate <=> Pyruvate. ATP + Pyruvate <=> ADP + Phosphoenolpyruvate (R00200, EC 2.7.1.40). Catalysed by pyruvate kinase: Tsp_08030.

[Reaction sequence 32 (genes listed for only part of it)]
1) CO2 + D-Ribulose 1,5-bisphosphate <=> 3-Phospho-D-glycerate. Reaction R00024. No gene is listed for this step.
2) 3-Phospho-D-glycerate <=> 3-Phospho-D-glyceroyl phosphate. Reaction R01512 (Tsp_04645), as in step 7 of reaction sequence 31.
3) 3-Phospho-D-glyceroyl phosphate <=> D-Glyceraldehyde 3-phosphate. Reaction R01061 or R01063. No gene is listed for this step.
4) D-Glyceraldehyde 3-phosphate <=> Glycerone phosphate. Reaction R01015 (Tsp_05343), as in step 5 of reaction sequence 31.
5) D-Glyceraldehyde 3-phosphate + Glycerone phosphate <=> D-Fructose 1,6-bisphosphate. Reaction R01068 (Tsp_09639), as in step 4 of reaction sequence 31.
6) D-Fructose 1,6-bisphosphate <=> D-Fructose 6-phosphate. D-Fructose 1,6-bisphosphate + H2O <=> D-Fructose 6-phosphate + Orthophosphate (R00762, EC 3.1.3.11). Catalysed by fructose-1,6-bisphosphatase I: Tsp_00778.
7) D-Fructose 6-phosphate + D-Glyceraldehyde 3-phosphate <=> D-Erythrose 4-phosphate + D-Xylulose 5-phosphate. Reaction R01067 (Tsp_02661), as in step 8 of reaction sequence 30.
8) D-Erythrose 4-phosphate + Glycerone phosphate <=> Sedoheptulose 1,7-bisphosphate. Sedoheptulose 1,7-bisphosphate <=> Glycerone phosphate + D-Erythrose 4-phosphate (R01829, EC 4.1.2.13). Catalysed by fructose-bisphosphate aldolase, class I: Tsp_09639.
9) From the product of step 7: D-Erythrose 4-phosphate + D-Fructose 6-phosphate <=> Sedoheptulose 7-phosphate + D-Glyceraldehyde 3-phosphate. Reaction R08575. No gene is listed for this step.
10) From the product of step 8: Sedoheptulose 1,7-bisphosphate <=> Sedoheptulose 7-phosphate. Reaction R01845. No gene is listed for this step.
11) Sedoheptulose 7-phosphate + D-Glyceraldehyde 3-phosphate <=> D-Ribose 5-phosphate + D-Xylulose 5-phosphate. Reaction R01641 (Tsp_02661), as in step 6 of reaction sequence 30.
12) D-Ribose 5-phosphate <=> D-Ribulose 5-phosphate. Reaction R01056 (Tsp_00805, Tsp_00985), as in step 5 of reaction sequence 30.
13) From the product of step 11: D-Xylulose 5-phosphate <=> D-Ribulose 5-phosphate. Reaction R01529 (Tsp_12251), as in step 4 of reaction sequence 30.
14) D-Ribulose 5-phosphate <=> D-Ribulose 1,5-bisphosphate. Reaction R01523. No gene is listed for this step.

[Reaction sequence 33 (genes listed for only part of it)]
1) Oxaloacetate <=> Phosphoenolpyruvate. GTP + Oxaloacetate <=> GDP + Phosphoenolpyruvate + CO2 (R00431, EC 4.1.1.32). Catalysed by phosphoenolpyruvate carboxykinase (GTP): Tsp_07989. Alternatively: ITP + Oxaloacetate <=> IDP + Phosphoenolpyruvate + CO2 (R00726, EC 4.1.1.32). Catalysed by phosphoenolpyruvate carboxykinase (GTP): Tsp_07989.
2) Phosphoenolpyruvate <=> 2-Phospho-D-glycerate. Reaction R00658 (Tsp_09466), as in step 9 of reaction sequence 31.
3) 2-Phospho-D-glycerate <=> 3-Phospho-D-glycerate. Reaction R01518 (Tsp_02466), as in step 8 of reaction sequence 31.
4) 3-Phospho-D-glycerate <=> 3-Phospho-D-glyceroyl phosphate. Reaction R01512 (Tsp_04645), as in step 7 of reaction sequence 31.
5) 3-Phospho-D-glyceroyl phosphate <=> D-Glyceraldehyde 3-phosphate. Reaction R01061 or R01063. No gene is listed for this step.
6) D-Glyceraldehyde 3-phosphate <=> Glycerone phosphate. Reaction R01015 (Tsp_05343), as in step 5 of reaction sequence 31.
7) Glycerone phosphate + D-Glyceraldehyde 3-phosphate <=> D-Fructose 1,6-bisphosphate. Reaction R01068 (Tsp_09639), as in step 4 of reaction sequence 31.
8) D-Fructose 1,6-bisphosphate <=> D-Fructose 6-phosphate. Reaction R00762 (Tsp_00778), as in step 6 of reaction sequence 32.

[Reaction sequence 34 (genes listed for only part of it)]
1) 5-Phospho-alpha-D-ribose 1-diphosphate + L-Glutamine <=> 5-Phosphoribosylamine. Reaction R01072. No gene is listed for this step.
2) 5-Phosphoribosylamine <=> 5'-Phosphoribosylglycinamide. ATP + 5-Phosphoribosylamine + Glycine <=> ADP + Orthophosphate + 5'-Phosphoribosylglycinamide (R04144, EC 6.3.4.13). Catalysed by phosphoribosylamine--glycine ligase / phosphoribosylglycinamide formyltransferase / phosphoribosylformylglycinamidine cyclo-ligase: Tsp_11763a.
3) 5'-Phosphoribosylglycinamide <=> 5'-Phosphoribosyl-N-formylglycinamide. 10-Formyltetrahydrofolate + 5'-Phosphoribosylglycinamide <=> Tetrahydrofolate + 5'-Phosphoribosyl-N-formylglycinamide (R04325, EC 2.1.2.2). Catalysed by phosphoribosylamine--glycine ligase / phosphoribosylglycinamide formyltransferase / phosphoribosylformylglycinamidine cyclo-ligase: Tsp_11763a.
4) 5'-Phosphoribosyl-N-formylglycinamide <=> 2-(Formamido)-N1-(5'-phosphoribosyl)acetamidine. ATP + 5'-Phosphoribosyl-N-formylglycinamide + L-Glutamine + H2O <=> ADP + Orthophosphate + 2-(Formamido)-N1-(5'-phosphoribosyl)acetamidine + L-Glutamate (R04463, EC 6.3.5.3). Catalysed by phosphoribosylformylglycinamidine synthase: Tsp_11856.
5) 2-(Formamido)-N1-(5'-phosphoribosyl)acetamidine <=> Aminoimidazole ribotide. ATP + 2-(Formamido)-N1-(5'-phosphoribosyl)acetamidine <=> ADP + Orthophosphate + Aminoimidazole ribotide (R04208, EC 6.3.3.1). Catalysed by phosphoribosylamine--glycine ligase / phosphoribosylglycinamide formyltransferase / phosphoribosylformylglycinamidine cyclo-ligase: Tsp_11763a.
6) Aminoimidazole ribotide <=> 5-Carboxyamino-1-(5-phospho-D-ribosyl)imidazole. Reaction R07404. No gene is listed for this step.
7) 5-Carboxyamino-1-(5-phospho-D-ribosyl)imidazole <=> 1-(5-Phospho-D-ribosyl)-5-amino-4-imidazolecarboxylate. Reaction R07405. No gene is listed for this step.
* Alternative to steps 6-7: Aminoimidazole ribotide <=> 1-(5-Phospho-D-ribosyl)-5-amino-4-imidazolecarboxylate. 1-(5-Phospho-D-ribosyl)-5-amino-4-imidazolecarboxylate <=> Aminoimidazole ribotide + CO2 (R04209, EC 4.1.1.21). Catalysed by phosphoribosylaminoimidazole carboxylase / phosphoribosylaminoimidazole-succinocarboxamide synthase: Tsp_02239.
8) 1-(5-Phospho-D-ribosyl)-5-amino-4-imidazolecarboxylate <=> 1-(5'-Phosphoribosyl)-5-amino-4-(N-succinocarboxamide)-imidazole. ATP + 1-(5-Phospho-D-ribosyl)-5-amino-4-imidazolecarboxylate + L-Aspartate <=> ADP + Orthophosphate + 1-(5'-Phosphoribosyl)-5-amino-4-(N-succinocarboxamide)-imidazole (R04591, EC 6.3.2.6). Catalysed by phosphoribosylaminoimidazole carboxylase / phosphoribosylaminoimidazole-succinocarboxamide synthase: Tsp_02239.
9) 1-(5'-Phosphoribosyl)-5-amino-4-(N-succinocarboxamide)-imidazole <=> 1-(5'-Phosphoribosyl)-5-amino-4-imidazolecarboxamide. 1-(5'-Phosphoribosyl)-5-amino-4-(N-succinocarboxamide)-imidazole <=> Fumarate + 1-(5'-Phosphoribosyl)-5-amino-4-imidazolecarboxamide (R04559, EC 4.3.2.2). Catalysed by adenylosuccinate lyase: Tsp_06112.
10) 1-(5'-Phosphoribosyl)-5-amino-4-imidazolecarboxamide <=> 1-(5'-Phosphoribosyl)-5-formamido-4-imidazolecarboxamide. Reaction R04560 or R06975. No gene is listed for this step.
11) 1-(5'-Phosphoribosyl)-5-formamido-4-imidazolecarboxamide <=> IMP. Reaction R01127. No gene is listed for this step.

[Reaction sequence 35 (genes listed for only part of it)]
1) 4-Hydroxybenzoate + all-trans-Polyprenyl diphosphate <=> 4-Hydroxy-3-polyprenylbenzoate. all-trans-Polyprenyl diphosphate + 4-Hydroxybenzoate <=> 4-Hydroxy-3-polyprenylbenzoate + Diphosphate (R05000, EC 2.5.1.39). Catalysed by 4-hydroxybenzoate polyprenyltransferase: Tsp_00566.
2) 4-Hydroxy-3-polyprenylbenzoate <=> 3,4-Dihydroxy-5-polyprenylbenzoate. 4-Hydroxy-3-polyprenylbenzoate + 2 Reduced [2Fe-2S] ferredoxin + Oxygen + 2 H+ <=> 3,4-Dihydroxy-5-polyprenylbenzoate + 2 Oxidized [2Fe-2S] ferredoxin + H2O (R08770, EC 1.14.15.45). Catalysed by 4-hydroxy-3-polyprenylbenzoate 5-hydroxylase / 2-methoxy-6-polyprenylphenol 4-hydroxylase: Tsp_07778.
3) 3,4-Dihydroxy-5-polyprenylbenzoate <=> 3-Methoxy-4-hydroxy-5-polyprenylbenzoate. 3,4-Dihydroxy-5-polyprenylbenzoate + S-Adenosyl-L-methionine <=> 3-Methoxy-4-hydroxy-5-polyprenylbenzoate + S-Adenosyl-L-homocysteine (R08771, EC 2.1.1.114). Catalysed by polyprenyldihydroxybenzoate methyltransferase / 3-demethylubiquinol 3-O-methyltransferase: Tsp_07034.
4) 3-Methoxy-4-hydroxy-5-polyprenylbenzoate <=> 2-Polyprenyl-6-methoxyphenol. 3-Methoxy-4-hydroxy-5-polyprenylbenzoate <=> 2-Polyprenyl-6-methoxyphenol + CO2 (R08772, EC 4.1.1.130). Catalysed by 4-hydroxy-3-methoxy-5-polyprenylbenzoate decarboxylase: Tsp_02640.
5) 2-Polyprenyl-6-methoxyphenol <=> 2-Methoxy-6-all-trans-polyprenyl-1,4-benzoquinol. 2-Polyprenyl-6-methoxyphenol + 2 Reduced [2Fe-2S] ferredoxin + Oxygen + 2 H+ <=> 2-Methoxy-6-all-trans-polyprenyl-1,4-benzoquinol + 2 Oxidized [2Fe-2S] ferredoxin + H2O (R13426, EC 1.14.15.46). Catalysed by 4-hydroxy-3-polyprenylbenzoate 5-hydroxylase / 2-methoxy-6-polyprenylphenol 4-hydroxylase: Tsp_07778.
6) 2-Methoxy-6-all-trans-polyprenyl-1,4-benzoquinol <=> 5-Methoxy-2-methyl-3-(all-trans-polyprenyl)benzene-1,4-diol. Reaction R09737. No gene is listed for this step.
7) 5-Methoxy-2-methyl-3-(all-trans-polyprenyl)benzene-1,4-diol => 2-Polyprenyl-3-methyl-6-methoxy-1,4-benzoquinone. Reaction R13456. No gene is listed for this step.

The pathway described above: Metabolic pathways - Trichinella spiralis
KEGG pathway tsp01100
